Escherichia coli str. K-12 substr. MG1655 (brsynth/rpExtractSink), a genome-scale metabolic model of Escherichia coli K-12: subsystems with one or two reactions (part 1 of 5)
The model file names no subsystems; reactions are grouped by the subsystem or pathway that their identifiers have in BiGG, VMH, KEGG or MetaCyc, so a group may be only a fragment of its pathway.

1. R10A77C5A, EC 2.7.1.49
   ATP + 4-amino-5-hydroxymethyl-2-methylpyrimidine => H(+) + ADP + 4-amino-2-methyl-5-(phosphooxymethyl)pyrimidine  (cytoplasm)
   Genes: PDXK_ECOLI or THID_ECOLI
2. R81D753DC, EC 2.7.4.7
   ATP + 4-amino-2-methyl-5-(phosphooxymethyl)pyrimidine => 4-amino-2-methyl-5-(diphosphonooxymethyl)pyrimidine + ADP  (cytoplasm)
   Genes: THID_ECOLI
Subsystem: metacyc:hydroxymethylpyrimidine salvage

1. R13F29A9B, EC 2.5.1.3
   H(+) + 4-amino-2-methyl-5-(diphosphonooxymethyl)pyrimidine + 4-methyl-5-(2-phosphonooxyethyl)-thiazole => diphosphate + thiamine phosphate  (cytoplasm)
   Genes: THIE_ECOLI
Subsystem: metacyc:thiamine diphosphate biosynthesis IV (eukaryotes)

1. R166C05C6, EC 4.2.1.149
   (R)-carnitinyl-CoA <=> H2O + crotonobetainyl-CoA  (cytoplasm)
   Genes: CAID_ECOLI
2. R5A6144FD, EC 2.8.3.21
   (R)-carnitinyl-CoA + 4-(trimethylamino)butanoate <=> (R)-carnitine + gamma-butyrobetainyl-CoA  (cytoplasm)
   Genes: CAIB_ECOLI
Subsystem: metacyc:L-carnitine degradation I

1. R166F3A71, EC 4.1.2.8, 4.2.1.20
   (1S,2R)-1-C-(indol-3-yl)glycerol 3-phosphate => indole + D-glyceraldehyde 3-phosphate  (cytoplasm)
   Genes: TRPA_ECOLI and TRPB_ECOLI
Subsystem: kegg:Benzoxazinoid biosynthesis

1. R166F3A71, EC 4.1.2.8, 4.2.1.20
   (1S,2R)-1-C-(indol-3-yl)glycerol 3-phosphate => indole + D-glyceraldehyde 3-phosphate  (cytoplasm)
   Genes: TRPA_ECOLI and TRPB_ECOLI
Subsystem: metacyc:DIBOA-glucoside biosynthesis

1. R166F3A71, EC 4.1.2.8, 4.2.1.20
   (1S,2R)-1-C-(indol-3-yl)glycerol 3-phosphate => indole + D-glyceraldehyde 3-phosphate  (cytoplasm)
   Genes: TRPA_ECOLI and TRPB_ECOLI
2. RA28EF8C0, EC 4.2.1.122, 4.2.1.20
   indole + L-serine => H2O + L-tryptophan  (cytoplasm)
   Genes: TRPA_ECOLI and TRPB_ECOLI
Subsystem: metacyc:TRYPSYN-RXN

1. R16FBD0E6, EC 2.6.1.42, 2.6.1.6
   L-valine + 2-oxoglutarate <=> 3-methyl-2-oxobutanoate + L-glutamate  (cytoplasm)
   Genes: ILVE_ECOLI
Subsystem: metacyc:L-valine degradation I

1. R16FBD0E6, EC 2.6.1.42, 2.6.1.6
   L-valine + 2-oxoglutarate <=> 3-methyl-2-oxobutanoate + L-glutamate  (cytoplasm)
   Genes: ILVE_ECOLI
Subsystem: metacyc:L-valine degradation II

1. R16FBD0E6, EC 2.6.1.42, 2.6.1.6
   L-valine + 2-oxoglutarate <=> 3-methyl-2-oxobutanoate + L-glutamate  (cytoplasm)
   Genes: ILVE_ECOLI
Subsystem: seed:Valine degradation

1. R16FBD0E6, EC 2.6.1.42, 2.6.1.6
   L-valine + 2-oxoglutarate <=> 3-methyl-2-oxobutanoate + L-glutamate  (cytoplasm)
   Genes: ILVE_ECOLI
Subsystem: seed:Valine degradation/IsobutyrylCoA to Methylmalonate semialdehyde

1. R16FBD0E6, EC 2.6.1.42, 2.6.1.6
   L-valine + 2-oxoglutarate <=> 3-methyl-2-oxobutanoate + L-glutamate  (cytoplasm)
   Genes: ILVE_ECOLI
Subsystem: seed:Valine degradation/Methylmalonate semialdehyde to PropanoylCoA

1. R16FBD0E6, EC 2.6.1.42, 2.6.1.6
   L-valine + 2-oxoglutarate <=> 3-methyl-2-oxobutanoate + L-glutamate  (cytoplasm)
   Genes: ILVE_ECOLI
Subsystem: seed:Valine degradation/Valine to IsobutyrylCoA

1. R1872D5AE, EC 4.3.1.7
   ethanolamine => NH4(+) + acetaldehyde  (cytoplasm)
   Genes: EUTB_ECOLI and EUTC_ECOLI
Subsystem: metacyc:ethanolamine utilization

1. R18775C3C, EC 6.3.1.1, 6.3.5.4
   NH4(+) + ATP + L-aspartate => H(+) + diphosphate + AMP + L-asparagine  (cytoplasm)
   Genes: ASNA_ECOLI
Subsystem: metacyc:L-asparagine biosynthesis II

1. R18C19F4, EC 2.6.1.62
   7,8-diaminononanoate + S-adenosyl-4-methylthio-2-oxobutanoate <=> 8-amino-7-oxononanoate + S-adenosyl-L-methionine  (cytoplasm)
   Genes: BIOA_ECOLI
2. REE0758A9, EC 6.3.3.3
   7,8-diaminononanoate + CO2 + ATP => 3 H(+) + dethiobiotin + ADP + phosphate  (cytoplasm)
   Genes: BIOD1_ECOLI
Subsystem: metacyc:biotin biosynthesis from 8-amino-7-oxononanoate I

1. RCBAE738C, EC 1.1.1.103
   L-threonine + NAD(+) => H(+) + NADH + (2S)-2-amino-3-oxobutanoate  (cytoplasm)
   Genes: TDH_ECOLI
2. R18E86EAA, EC 1.1.1.381
   H(+) + (2S)-2-amino-3-oxobutanoate => aminoacetone + CO2  (cytoplasm)
   Genes: none (spontaneous)
Subsystem: metacyc:RXN-14249

1. R18E86EAA, EC 1.1.1.381
   H(+) + (2S)-2-amino-3-oxobutanoate => aminoacetone + CO2  (cytoplasm)
   Genes: none (spontaneous)
2. RC429C12A, EC 1.1.1.381
   H(+) + (2S)-2-amino-3-oxobutanoate + NADPH <=> L-allo-threonine + NADP(+)  (cytoplasm)
   Genes: YDFG_ECOLI
Subsystem: metacyc:RXN-16001

1. RCBAE738C, EC 1.1.1.103
   L-threonine + NAD(+) => H(+) + NADH + (2S)-2-amino-3-oxobutanoate  (cytoplasm)
   Genes: TDH_ECOLI
2. R18E86EAA, EC 1.1.1.381
   H(+) + (2S)-2-amino-3-oxobutanoate => aminoacetone + CO2  (cytoplasm)
   Genes: none (spontaneous)
Subsystem: metacyc:aminopropanol phosphate biosynthesis II

1. R190201DD, EC 1.8.4.8
   3'-phosphoadenylyl sulfate + thioredoxin => H(+) + sulfite + thioredoxin disulfide + adenosine 3',5'-bisphosphate  (cytoplasm)
   Genes: (CYSH_ECOLI and THIO2_ECOLI) or (CYSH_ECOLI and THIO_ECOLI)
2. R5CD85618, EC 1.8.1.2
   4 H(+) + sulfite + 3 NADPH => 3 H2O + 3 NADP(+) + hydrogen sulfide  (cytoplasm)
   Genes: CYSI_ECOLI and CYSJ_ECOLI
Subsystem: metacyc:sulfate reduction I (assimilatory)

1. R19CFFD43, EC 3.6.3.21
   H2O [cytoplasm] + ATP [cytoplasm] + L-ornithine [periplasmic space] => H(+) [cytoplasm] + ADP [cytoplasm] + L-ornithine [cytoplasm] + phosphate [cytoplasm]
   Genes: ARGT_ECOLI and HISM_ECOLI and HISP_ECOLI and HISQ_ECOLI
Subsystem: ORN transport

1. R1AB5D34A, EC 3.5.1.19
   H2O + nicotinamide => NH4(+) + nicotinate  (cytoplasm)
   Genes: PNCA_ECOLI
Subsystem: metacyc:aldoxime degradation

1. R1BD00C68, EC 6.4.1.2
   acetyl-CoA + ATP + hydrogencarbonate => H(+) + malonyl-CoA + ADP + phosphate  (cytoplasm)
   Genes: ACCA_ECOLI and ACCC_ECOLI and ACCD_ECOLI and BCCP_ECOLI
Subsystem: kegg:Aflatoxin biosynthesis

1. R1BD00C68, EC 6.4.1.2
   acetyl-CoA + ATP + hydrogencarbonate => H(+) + malonyl-CoA + ADP + phosphate  (cytoplasm)
   Genes: ACCA_ECOLI and ACCC_ECOLI and ACCD_ECOLI and BCCP_ECOLI
Subsystem: metacyc:candicidin biosynthesis

1. R1BD00C68, EC 6.4.1.2
   acetyl-CoA + ATP + hydrogencarbonate => H(+) + malonyl-CoA + ADP + phosphate  (cytoplasm)
   Genes: ACCA_ECOLI and ACCC_ECOLI and ACCD_ECOLI and BCCP_ECOLI
Subsystem: metacyc:glyoxylate assimilation

1. R1BD00C68, EC 6.4.1.2
   acetyl-CoA + ATP + hydrogencarbonate => H(+) + malonyl-CoA + ADP + phosphate  (cytoplasm)
   Genes: ACCA_ECOLI and ACCC_ECOLI and ACCD_ECOLI and BCCP_ECOLI
Subsystem: metacyc:jadomycin biosynthesis

1. R1CB11606
   D-sorbitol [periplasmic space] + phosphoenolpyruvate [cytoplasm] => pyruvate [cytoplasm] + D-sorbitol 6-phosphate [cytoplasm]
   Genes: PT1_ECOLI and PTHA_ECOLI and PTHB_ECOLI and PTHC_ECOLI and PTHP_ECOLI
Subsystem: PEP-dependent transporter

1. R1CDED4D0, EC 1.1.1.78, 1.1.1.79
   H(+) + NADH + 2-oxopropanal => NAD(+) + (R)-lactaldehyde  (cytoplasm)
   Genes: GLDA_ECOLI
2. RCD571459, EC 1.1.1.77
   H(+) + NADH + (R)-lactaldehyde <=> NAD(+) + (R)-propane-1,2-diol  (cytoplasm)
Subsystem: metacyc:methylglyoxal degradation VI

1. R1D0E6BA2, EC 2.2.1.7
   H(+) + pyruvate + D-glyceraldehyde 3-phosphate => CO2 + 1-deoxy-D-xylulose 5-phosphate  (cytoplasm)
   Genes: DXS_ECOLI
Subsystem: metacyc:thiazole biosynthesis I (facultative anaerobic bacteria)

1. R1D0E6BA2, EC 2.2.1.7
   H(+) + pyruvate + D-glyceraldehyde 3-phosphate => CO2 + 1-deoxy-D-xylulose 5-phosphate  (cytoplasm)
   Genes: DXS_ECOLI
Subsystem: metacyc:thiazole biosynthesis II (aerobic bacteria)

1. R1D273CBA, EC 2.7.2.2
   CO2 + NH4(+) + ATP <=> 2 H(+) + carbamoyl phosphate + ADP  (cytoplasm)
   Genes: ARCC_ECOLI or ARCL_ECOLI or ARCM_ECOLI
2. R70ADAFAA, EC 2.1.3.3
   carbamoyl phosphate + L-ornithine <=> H(+) + L-citrulline + phosphate  (cytoplasm)
   Genes: OTC1_ECOLI or OTC2_ECOLI
Subsystem: metacyc:L-citrulline degradation

1. R1D91677F, EC 1.4.1.13, 1.4.7.1, 3.5.1.2, 3.5.1.38, 4.3.3.6, 6.3.4.2, 6.3.5.2, 6.3.5.4, 6.3.5.5
   H2O + L-glutamine => NH4(+) + L-glutamate  (cytoplasm)
   Genes: GLSA1_ECOLI or GLSA2_ECOLI or PABB_ECOLI
2. R288ABFC2, EC 1.4.1.13, 1.4.7.1, 3.5.1.2, 3.5.1.38, 4.3.3.6, 6.3.4.2, 6.3.5.2, 6.3.5.4, 6.3.5.5
   H2O + L-glutamine => NH4(+) + L-glutamate  (periplasmic space)
   Genes: ASPG2_ECOLI
Subsystem: metacyc:CARBPSYN-RXN

1. R1D91677F, EC 1.4.1.13, 1.4.7.1, 3.5.1.2, 3.5.1.38, 4.3.3.6, 6.3.4.2, 6.3.5.2, 6.3.5.4, 6.3.5.5
   H2O + L-glutamine => NH4(+) + L-glutamate  (cytoplasm)
   Genes: GLSA1_ECOLI or GLSA2_ECOLI or PABB_ECOLI
2. R288ABFC2, EC 1.4.1.13, 1.4.7.1, 3.5.1.2, 3.5.1.38, 4.3.3.6, 6.3.4.2, 6.3.5.2, 6.3.5.4, 6.3.5.5
   H2O + L-glutamine => NH4(+) + L-glutamate  (periplasmic space)
   Genes: ASPG2_ECOLI
Subsystem: metacyc:CTPSYN-RXN

1. R1D91677F, EC 1.4.1.13, 1.4.7.1, 3.5.1.2, 3.5.1.38, 4.3.3.6, 6.3.4.2, 6.3.5.2, 6.3.5.4, 6.3.5.5
   H2O + L-glutamine => NH4(+) + L-glutamate  (cytoplasm)
   Genes: GLSA1_ECOLI or GLSA2_ECOLI or PABB_ECOLI
2. R288ABFC2, EC 1.4.1.13, 1.4.7.1, 3.5.1.2, 3.5.1.38, 4.3.3.6, 6.3.4.2, 6.3.5.2, 6.3.5.4, 6.3.5.5
   H2O + L-glutamine => NH4(+) + L-glutamate  (periplasmic space)
   Genes: ASPG2_ECOLI
Subsystem: metacyc:GLUTAMATE-SYNTHASE-FERREDOXIN-RXN

1. R1D91677F, EC 1.4.1.13, 1.4.7.1, 3.5.1.2, 3.5.1.38, 4.3.3.6, 6.3.4.2, 6.3.5.2, 6.3.5.4, 6.3.5.5
   H2O + L-glutamine => NH4(+) + L-glutamate  (cytoplasm)
   Genes: GLSA1_ECOLI or GLSA2_ECOLI or PABB_ECOLI
2. R288ABFC2, EC 1.4.1.13, 1.4.7.1, 3.5.1.2, 3.5.1.38, 4.3.3.6, 6.3.4.2, 6.3.5.2, 6.3.5.4, 6.3.5.5
   H2O + L-glutamine => NH4(+) + L-glutamate  (periplasmic space)
   Genes: ASPG2_ECOLI
Subsystem: metacyc:GLUTAMIDOTRANS-RXN

1. R1D91677F, EC 1.4.1.13, 1.4.7.1, 3.5.1.2, 3.5.1.38, 4.3.3.6, 6.3.4.2, 6.3.5.2, 6.3.5.4, 6.3.5.5
   H2O + L-glutamine => NH4(+) + L-glutamate  (cytoplasm)
   Genes: GLSA1_ECOLI or GLSA2_ECOLI or PABB_ECOLI
2. R288ABFC2, EC 1.4.1.13, 1.4.7.1, 3.5.1.2, 3.5.1.38, 4.3.3.6, 6.3.4.2, 6.3.5.2, 6.3.5.4, 6.3.5.5
   H2O + L-glutamine => NH4(+) + L-glutamate  (periplasmic space)
   Genes: ASPG2_ECOLI
Subsystem: metacyc:GMP-SYN-GLUT-RXN

1. R1D91677F, EC 1.4.1.13, 1.4.7.1, 3.5.1.2, 3.5.1.38, 4.3.3.6, 6.3.4.2, 6.3.5.2, 6.3.5.4, 6.3.5.5
   H2O + L-glutamine => NH4(+) + L-glutamate  (cytoplasm)
   Genes: GLSA1_ECOLI or GLSA2_ECOLI or PABB_ECOLI
2. R288ABFC2, EC 1.4.1.13, 1.4.7.1, 3.5.1.2, 3.5.1.38, 4.3.3.6, 6.3.4.2, 6.3.5.2, 6.3.5.4, 6.3.5.5
   H2O + L-glutamine => NH4(+) + L-glutamate  (periplasmic space)
   Genes: ASPG2_ECOLI
Subsystem: metacyc:L-glutamine degradation I

1. R1D91677F, EC 1.4.1.13, 1.4.7.1, 3.5.1.2, 3.5.1.38, 4.3.3.6, 6.3.4.2, 6.3.5.2, 6.3.5.4, 6.3.5.5
   H2O + L-glutamine => NH4(+) + L-glutamate  (cytoplasm)
   Genes: GLSA1_ECOLI or GLSA2_ECOLI or PABB_ECOLI
2. R288ABFC2, EC 1.4.1.13, 1.4.7.1, 3.5.1.2, 3.5.1.38, 4.3.3.6, 6.3.4.2, 6.3.5.2, 6.3.5.4, 6.3.5.5
   H2O + L-glutamine => NH4(+) + L-glutamate  (periplasmic space)
   Genes: ASPG2_ECOLI
Subsystem: metacyc:RXN-11322

1. R1E20920E, EC 4.1.2.19
   L-rhamnulose 1-phosphate <=> (S)-lactaldehyde + dihydroxyacetone phosphate  (cytoplasm)
   Genes: RHAD_ECOLI
Subsystem: metacyc:L-rhamnose degradation I

1. R1E93863E, EC 4.1.2.48, 4.1.2.5
   L-threonine => glycine + acetaldehyde  (cytoplasm)
   Genes: GLYA_ECOLI or LTAE_ECOLI
2. R60B0BE3, EC 1.2.1.10
   CoA + acetaldehyde + NAD(+) <=> H(+) + NADH + acetyl-CoA  (cytoplasm)
   Genes: ACDH_ECOLI or ADHE_ECOLI
Subsystem: metacyc:L-threonine degradation IV

1. R1E93863E, EC 4.1.2.48, 4.1.2.5
   L-threonine => glycine + acetaldehyde  (cytoplasm)
   Genes: GLYA_ECOLI or LTAE_ECOLI
Subsystem: metacyc:glycine biosynthesis IV

1. R1EEDCA0
   D-glucopyranose 6-phosphate [periplasmic space] <=> D-glucopyranose 6-phosphate [extracellular region]
   Genes: OMPC_ECOLI or OMPF_ECOLI or OMPN_ECOLI or PHOE_ECOLI
2. R5F2A86E1
   D-glucuronate [periplasmic space] <=> D-glucuronate [extracellular region]
   Genes: OMPC_ECOLI or OMPF_ECOLI or OMPN_ECOLI or PHOE_ECOLI
Subsystem: Transport, Endoplasmic Reticular

1. R1F73F81, EC 2.7.2.4
   4-phospho-L-aspartate + ADP <=> ATP + L-aspartate  (cytoplasm)
   Genes: AK1H_ECOLI or AK2H_ECOLI or AK3_ECOLI
Subsystem: kegg:Monobactam biosynthesis

1. R1F73F81, EC 2.7.2.4
   4-phospho-L-aspartate + ADP <=> ATP + L-aspartate  (cytoplasm)
   Genes: AK1H_ECOLI or AK2H_ECOLI or AK3_ECOLI
2. RBA7B9632, EC 1.2.1.11
   H(+) + 4-phospho-L-aspartate + NADPH <=> L-aspartate 4-semialdehyde + NADP(+) + phosphate  (cytoplasm)
   Genes: DHAS_ECOLI
Subsystem: metacyc:L-homoserine biosynthesis

1. R1F73F81, EC 2.7.2.4
   4-phospho-L-aspartate + ADP <=> ATP + L-aspartate  (cytoplasm)
   Genes: AK1H_ECOLI or AK2H_ECOLI or AK3_ECOLI
2. RBA7B9632, EC 1.2.1.11
   H(+) + 4-phospho-L-aspartate + NADPH <=> L-aspartate 4-semialdehyde + NADP(+) + phosphate  (cytoplasm)
   Genes: DHAS_ECOLI
Subsystem: metacyc:ectoine biosynthesis

1. R1F73F81, EC 2.7.2.4
   4-phospho-L-aspartate + ADP <=> ATP + L-aspartate  (cytoplasm)
   Genes: AK1H_ECOLI or AK2H_ECOLI or AK3_ECOLI
2. RBA7B9632, EC 1.2.1.11
   H(+) + 4-phospho-L-aspartate + NADPH <=> L-aspartate 4-semialdehyde + NADP(+) + phosphate  (cytoplasm)
   Genes: DHAS_ECOLI
Subsystem: metacyc:grixazone biosynthesis

1. R1F73F81, EC 2.7.2.4
   4-phospho-L-aspartate + ADP <=> ATP + L-aspartate  (cytoplasm)
   Genes: AK1H_ECOLI or AK2H_ECOLI or AK3_ECOLI
2. RBA7B9632, EC 1.2.1.11
   H(+) + 4-phospho-L-aspartate + NADPH <=> L-aspartate 4-semialdehyde + NADP(+) + phosphate  (cytoplasm)
   Genes: DHAS_ECOLI
Subsystem: metacyc:norspermidine biosynthesis

1. R1F73F81, EC 2.7.2.4
   4-phospho-L-aspartate + ADP <=> ATP + L-aspartate  (cytoplasm)
   Genes: AK1H_ECOLI or AK2H_ECOLI or AK3_ECOLI
2. RBA7B9632, EC 1.2.1.11
   H(+) + 4-phospho-L-aspartate + NADPH <=> L-aspartate 4-semialdehyde + NADP(+) + phosphate  (cytoplasm)
   Genes: DHAS_ECOLI
Subsystem: metacyc:spermidine biosynthesis II

1. R20F27F8B, EC 5.1.1.1
   D-alanine <=> L-alanine  (cytoplasm)
   Genes: ALR1_ECOLI or ALR2_ECOLI
2. RBEF6EB74, EC 6.3.2.4
   2 D-alanine + ATP <=> H(+) + D-alanyl-D-alanine + ADP + phosphate  (cytoplasm)
   Genes: DDLA_ECOLI or DDLB_ECOLI
Subsystem: kegg:D-Alanine metabolism

1. R20F27F8B, EC 5.1.1.1
   D-alanine <=> L-alanine  (cytoplasm)
   Genes: ALR1_ECOLI or ALR2_ECOLI
Subsystem: metacyc:L-alanine degradation I

1. R22AE9BBB
   H(+) [periplasmic space] <=> H(+) [extracellular region]
   Genes: OMPC_ECOLI or OMPF_ECOLI or OMPN_ECOLI or PHOE_ECOLI
Subsystem: metacyc:RXN-17801

1. R22AE9BBB
   H(+) [periplasmic space] <=> H(+) [extracellular region]
   Genes: OMPC_ECOLI or OMPF_ECOLI or OMPN_ECOLI or PHOE_ECOLI
Subsystem: metacyc:RXN0-5268

1. R22AE9BBB
   H(+) [periplasmic space] <=> H(+) [extracellular region]
   Genes: OMPC_ECOLI or OMPF_ECOLI or OMPN_ECOLI or PHOE_ECOLI
Subsystem: metacyc:TRANS-RXN-240

1. R23491995, EC 2.7.1.16
   ATP + L-ribulose => H(+) + ADP + L-ribulose 5-phosphate  (cytoplasm)
   Genes: ARAB_ECOLI
2. R3141C59B, EC 5.1.3.4
   D-xylulose 5-phosphate <=> L-ribulose 5-phosphate  (cytoplasm)
   Genes: ARAD_ECOLI or SGBE_ECOLI or ULAF_ECOLI
Subsystem: metacyc:L-arabinose degradation I

1. R23A564F3
   H(+) [periplasmic space] + 2-dehydro-3-deoxy-D-gluconate [periplasmic space] <=> H(+) [cytoplasm] + 2-dehydro-3-deoxy-D-gluconate [cytoplasm]
   Genes: KDGT_ECOLI
2. RAED59148
   Ca(2+) [periplasmic space] + Na(+) [cytoplasm] <=> Ca(2+) [cytoplasm] + Na(+) [periplasmic space]
   Genes: YRBG_ECOLI
Subsystem: Secondary transporters

1. R23CCA87, EC 2.4.1.180
   N-acetyl-alpha-D-glucosaminyl-1-diphospho-di-trans,octa-cis-undecaprenol + UDP-N-acetyl-D-mannosaminouronic acid => H(+) + UDP + beta-D-ManNAcA-(1->4)-alpha-D-GlcNAc-1-diphospho-di-trans,octa-cis-undecaprenol  (cytoplasm)
   Genes: WECG_ECOLI
Subsystem: metacyc:enterobacterial common antigen biosynthesis

1. R243773E7, EC 5.1.3.1
   D-ribulose 5-phosphate <=> D-xylulose 5-phosphate  (cytoplasm)
   Genes: RPE_ECOLI or SGCE_ECOLI
Subsystem: metacyc:formaldehyde assimilation II (RuMP Cycle)

1. R243773E7, EC 5.1.3.1
   D-ribulose 5-phosphate <=> D-xylulose 5-phosphate  (cytoplasm)
   Genes: RPE_ECOLI or SGCE_ECOLI
Subsystem: metacyc:pentose phosphate pathway (non-oxidative branch)

1. R243773E7, EC 5.1.3.1
   D-ribulose 5-phosphate <=> D-xylulose 5-phosphate  (cytoplasm)
   Genes: RPE_ECOLI or SGCE_ECOLI
Subsystem: metacyc:pentose phosphate pathway (partial)

1. R2460D271, EC 4.2.1.150, 4.2.1.17, 4.2.1.55
   H2O + (2E)-butenoyl-CoA <=> (3S)-hydroxybutanoyl-CoA  (cytoplasm)
   Genes: FADB_ECOLI or FADJ_ECOLI
Subsystem: kegg:Aminobenzoate degradation

1. R2460D271, EC 4.2.1.150, 4.2.1.17, 4.2.1.55
   H2O + (2E)-butenoyl-CoA <=> (3S)-hydroxybutanoyl-CoA  (cytoplasm)
   Genes: FADB_ECOLI or FADJ_ECOLI
2. RDE884053, EC 1.1.1.35
   (3S)-hydroxybutanoyl-CoA + NAD(+) => H(+) + NADH + acetoacetyl-CoA  (cytoplasm)
   Genes: FADB_ECOLI or FADJ_ECOLI
Subsystem: seed:Polyhydroxybutyrate metabolism

1. R2460D271, EC 4.2.1.150, 4.2.1.17, 4.2.1.55
   H2O + (2E)-butenoyl-CoA <=> (3S)-hydroxybutanoyl-CoA  (cytoplasm)
   Genes: FADB_ECOLI or FADJ_ECOLI
2. RDE884053, EC 1.1.1.35
   (3S)-hydroxybutanoyl-CoA + NAD(+) => H(+) + NADH + acetoacetyl-CoA  (cytoplasm)
   Genes: FADB_ECOLI or FADJ_ECOLI
Subsystem: seed:Polyhydroxybutyrate metabolism/Acetoacetate to R 3 HydroxybutanoylCoA

1. R2460D271, EC 4.2.1.150, 4.2.1.17, 4.2.1.55
   H2O + (2E)-butenoyl-CoA <=> (3S)-hydroxybutanoyl-CoA  (cytoplasm)
   Genes: FADB_ECOLI or FADJ_ECOLI
2. RDE884053, EC 1.1.1.35
   (3S)-hydroxybutanoyl-CoA + NAD(+) => H(+) + NADH + acetoacetyl-CoA  (cytoplasm)
   Genes: FADB_ECOLI or FADJ_ECOLI
Subsystem: seed:Polyhydroxybutyrate metabolism/CrotonoylCoA to R 3 HydroxybutanoylCoA

1. R2460D271, EC 4.2.1.150, 4.2.1.17, 4.2.1.55
   H2O + (2E)-butenoyl-CoA <=> (3S)-hydroxybutanoyl-CoA  (cytoplasm)
   Genes: FADB_ECOLI or FADJ_ECOLI
2. RDE884053, EC 1.1.1.35
   (3S)-hydroxybutanoyl-CoA + NAD(+) => H(+) + NADH + acetoacetyl-CoA  (cytoplasm)
   Genes: FADB_ECOLI or FADJ_ECOLI
Subsystem: seed:Polyhydroxybutyrate metabolism/Hydroxybutanoyloxybutanoate to Acetoacetate

1. R2460D271, EC 4.2.1.150, 4.2.1.17, 4.2.1.55
   H2O + (2E)-butenoyl-CoA <=> (3S)-hydroxybutanoyl-CoA  (cytoplasm)
   Genes: FADB_ECOLI or FADJ_ECOLI
2. RDE884053, EC 1.1.1.35
   (3S)-hydroxybutanoyl-CoA + NAD(+) => H(+) + NADH + acetoacetyl-CoA  (cytoplasm)
   Genes: FADB_ECOLI or FADJ_ECOLI
Subsystem: seed:Polyhydroxybutyrate metabolism/Polyhydroxybutyrate depolymerization

1. R2460D271, EC 4.2.1.150, 4.2.1.17, 4.2.1.55
   H2O + (2E)-butenoyl-CoA <=> (3S)-hydroxybutanoyl-CoA  (cytoplasm)
   Genes: FADB_ECOLI or FADJ_ECOLI
2. RDE884053, EC 1.1.1.35
   (3S)-hydroxybutanoyl-CoA + NAD(+) => H(+) + NADH + acetoacetyl-CoA  (cytoplasm)
   Genes: FADB_ECOLI or FADJ_ECOLI
Subsystem: seed:Polyhydroxybutyrate metabolism/Polyhydroxybutyrate polymerization

1. R2460D271, EC 4.2.1.150, 4.2.1.17, 4.2.1.55
   H2O + (2E)-butenoyl-CoA <=> (3S)-hydroxybutanoyl-CoA  (cytoplasm)
   Genes: FADB_ECOLI or FADJ_ECOLI
2. RDE884053, EC 1.1.1.35
   (3S)-hydroxybutanoyl-CoA + NAD(+) => H(+) + NADH + acetoacetyl-CoA  (cytoplasm)
   Genes: FADB_ECOLI or FADJ_ECOLI
Subsystem: seed:Polyhydroxybutyrate metabolism/S 3 HydroxybutanoylCoA to R 3 HydroxybutanoylCoA

1. R2579B3B7, EC 1.1.1.363, 1.1.1.49
   D-glucopyranose 6-phosphate + NADP(+) <=> H(+) + 6-phospho-D-glucono-1,5-lactone + NADPH  (cytoplasm)
   Genes: G6PD_ECOLI
2. R3BABACC5, EC 3.1.1.31
   H2O + 6-phospho-D-glucono-1,5-lactone => H(+) + 6-phospho-D-gluconate  (cytoplasm)
   Genes: 6PGL_ECOLI
Subsystem: metacyc:formaldehyde oxidation I

1. R2579B3B7, EC 1.1.1.363, 1.1.1.49
   D-glucopyranose 6-phosphate + NADP(+) <=> H(+) + 6-phospho-D-glucono-1,5-lactone + NADPH  (cytoplasm)
   Genes: G6PD_ECOLI
2. R3BABACC5, EC 3.1.1.31
   H2O + 6-phospho-D-glucono-1,5-lactone => H(+) + 6-phospho-D-gluconate  (cytoplasm)
   Genes: 6PGL_ECOLI
Subsystem: metacyc:superpathway of glycolysis and Entner-Doudoroff

1. R98D4EF19, EC 2.6.1.2
   2-oxoglutarate + L-alanine <=> pyruvate + L-glutamate  (cytoplasm)
2. R259D89AB, EC 1.1.1.28
   H(+) + NADH + pyruvate <=> (R)-lactate + NAD(+)  (cytoplasm)
   Genes: DLD_ECOLI or LDHD_ECOLI
Subsystem: metacyc:L-alanine degradation II (to D-lactate)

1. R259D89AB, EC 1.1.1.28
   H(+) + NADH + pyruvate <=> (R)-lactate + NAD(+)  (cytoplasm)
   Genes: DLD_ECOLI or LDHD_ECOLI
2. RDA9A4C78, EC 3.4.13.22
   H2O + D-alanyl-D-alanine => 2 D-alanine  (cytoplasm)
   Genes: DDPX_ECOLI
Subsystem: metacyc:vancomycin resistance I

1. R25BDB5A6, EC 2.7.7.24, 2.7.7.9
   H(+) + dTTP + D-glucopyranose 1-phosphate(2-) => diphosphate + dTDP-alpha-D-glucose  (cytoplasm)
   Genes: RMLA1_ECOLI or RMLA2_ECOLI
2. R7F23AF1F, EC 4.2.1.46
   dTDP-alpha-D-glucose => H2O + dTDP-4-dehydro-6-deoxy-alpha-D-glucose  (cytoplasm)
   Genes: RMLB1_ECOLI or RMLB2_ECOLI
Subsystem: kegg:Acarbose and validamycin biosynthesis

1. R25BDB5A6, EC 2.7.7.24, 2.7.7.9
   H(+) + dTTP + D-glucopyranose 1-phosphate(2-) => diphosphate + dTDP-alpha-D-glucose  (cytoplasm)
   Genes: RMLA1_ECOLI or RMLA2_ECOLI
2. R7F23AF1F, EC 4.2.1.46
   dTDP-alpha-D-glucose => H2O + dTDP-4-dehydro-6-deoxy-alpha-D-glucose  (cytoplasm)
   Genes: RMLB1_ECOLI or RMLB2_ECOLI
Subsystem: kegg:Polyketide sugar unit biosynthesis

1. R26362FF0, EC 1.17.4.1
   H(+) + ADP + thioredoxin => thioredoxin disulfide + H2O + dADP  (cytoplasm)
   Genes: (RIR1_ECOLI and RIR2_ECOLI and THIO2_ECOLI) or (RIR1_ECOLI and RIR2_ECOLI and THIO_ECOLI)
2. R4DB57A1, EC 2.7.4.6
   dATP + ADP <=> ATP + dADP  (cytoplasm)
   Genes: KAD_ECOLI or NDK_ECOLI
Subsystem: metacyc:adenosine deoxyribonucleotides de novo biosynthesis

1. R26362FF0, EC 1.17.4.1
   H(+) + ADP + thioredoxin => thioredoxin disulfide + H2O + dADP  (cytoplasm)
   Genes: (RIR1_ECOLI and RIR2_ECOLI and THIO2_ECOLI) or (RIR1_ECOLI and RIR2_ECOLI and THIO_ECOLI)
2. R4DB57A1, EC 2.7.4.6
   dATP + ADP <=> ATP + dADP  (cytoplasm)
   Genes: KAD_ECOLI or NDK_ECOLI
Subsystem: metacyc:adenosine deoxyribonucleotides de novo biosynthesis II

1. R276A6E5E, EC 2.5.1.6
   H2O + ATP + L-methionine => diphosphate + S-adenosyl-L-methionine + phosphate  (cytoplasm)
   Genes: METK_ECOLI
Subsystem: metacyc:2'-deoxymugineic acid phytosiderophore biosynthesis

1. R276A6E5E, EC 2.5.1.6
   H2O + ATP + L-methionine => diphosphate + S-adenosyl-L-methionine + phosphate  (cytoplasm)
   Genes: METK_ECOLI
Subsystem: metacyc:L-methionine degradation I (to L-homocysteine)

1. R276A6E5E, EC 2.5.1.6
   H2O + ATP + L-methionine => diphosphate + S-adenosyl-L-methionine + phosphate  (cytoplasm)
   Genes: METK_ECOLI
Subsystem: metacyc:S-adenosyl-L-methionine biosynthesis

1. R276A6E5E, EC 2.5.1.6
   H2O + ATP + L-methionine => diphosphate + S-adenosyl-L-methionine + phosphate  (cytoplasm)
   Genes: METK_ECOLI
Subsystem: metacyc:S-adenosyl-L-methionine cycle II

1. R276A6E5E, EC 2.5.1.6
   H2O + ATP + L-methionine => diphosphate + S-adenosyl-L-methionine + phosphate  (cytoplasm)
   Genes: METK_ECOLI
Subsystem: metacyc:ethylene biosynthesis I (plants)

1. R27A5E88F, EC 5.1.1.3
   D-glutamate <=> L-glutamate  (cytoplasm)
   Genes: MURI_ECOLI
2. RBEF6EB74, EC 6.3.2.4
   2 D-alanine + ATP <=> H(+) + D-alanyl-D-alanine + ADP + phosphate  (cytoplasm)
   Genes: DDLA_ECOLI or DDLB_ECOLI
Subsystem: metacyc:UDP-N-acetylmuramoyl-pentapeptide biosynthesis II (lysine-containing)

1. R27F05BF6, EC 3.6.1.12, 3.6.1.65, 3.6.1.9
   H2O + dCTP => H(+) + diphosphate + dCMP  (cytoplasm)
   Genes: MAZG_ECOLI or NUDG_ECOLI or NUDI_ECOLI
2. R562E14E9, EC 3.6.1.-, 3.6.1.23, 3.6.1.9
   H2O + dUTP => H(+) + diphosphate + dUMP  (cytoplasm)
   Genes: DUT_ECOLI or NUDI_ECOLI
Subsystem: metacyc:pyrimidine deoxyribonucleotides dephosphorylation

1. R28766662, EC 2.7.4.3
   AMP + ATP <=> 2 ADP  (cytoplasm)
   Genes: KAD_ECOLI
2. RB0A0B888, EC 3.6.3.14
   4 H(+) [periplasmic space] + H(+) [cytoplasm] + ADP [cytoplasm] + phosphate [cytoplasm] <=> 4 H(+) [cytoplasm] + H2O [cytoplasm] + ATP [cytoplasm]
   Genes: (ATP6_ECOLI and ATPA_ECOLI and ATPB_ECOLI and ATPD_ECOLI and ATPE_ECOLI and ATPF_ECOLI and ATPG_ECOLI and ATPL_ECOLI) or (ATP6_ECOLI and ATPA_ECOLI and ATPB_ECOLI and ATPD_ECOLI and ATPE_ECOLI and ATPF_ECOLI and ATPG_ECOLI and ATPL_ECOLI and ATPZ_ECOLI)
Subsystem: metacyc:adenosine ribonucleotides de novo biosynthesis

1. R288C7600, EC 3.5.1.10
   H2O + (6S)-10-formyltetrahydrofolate => H(+) + formate + (6S)-5,6,7,8-tetrahydrofolate  (cytoplasm)
   Genes: PURU_ECOLI
2. RE55038BE, EC 2.1.2.10
   glycine + (6S)-5,6,7,8-tetrahydrofolate + NAD(+) => NADH + CO2 + NH4(+) + (6R)-5,10-methylenetetrahydrofolate  (cytoplasm)
   Genes: DLDH_ECOLI and GCSH_ECOLI and GCSP_ECOLI and GCST_ECOLI
Subsystem: Folate Metabolism

1. R28E1DF48, EC 4.2.1.47
   GDP-alpha-D-mannose => H2O + GDP-4-dehydro-alpha-D-rhamnose  (cytoplasm)
   Genes: GM4D_ECOLI
Subsystem: metacyc:GDP-6-deoxy-D-talose biosynthesis

1. R28E1DF48, EC 4.2.1.47
   GDP-alpha-D-mannose => H2O + GDP-4-dehydro-alpha-D-rhamnose  (cytoplasm)
   Genes: GM4D_ECOLI
Subsystem: metacyc:GDP-D-perosamine biosynthesis

1. R28E1DF48, EC 4.2.1.47
   GDP-alpha-D-mannose => H2O + GDP-4-dehydro-alpha-D-rhamnose  (cytoplasm)
   Genes: GM4D_ECOLI
Subsystem: metacyc:GDP-D-rhamnose biosynthesis

1. R28E1DF48, EC 4.2.1.47
   GDP-alpha-D-mannose => H2O + GDP-4-dehydro-alpha-D-rhamnose  (cytoplasm)
   Genes: GM4D_ECOLI
Subsystem: metacyc:GDP-L-colitose biosynthesis

1. R28E1DF48, EC 4.2.1.47
   GDP-alpha-D-mannose => H2O + GDP-4-dehydro-alpha-D-rhamnose  (cytoplasm)
   Genes: GM4D_ECOLI
Subsystem: metacyc:GDP-L-fucose biosynthesis I (from GDP-D-mannose)

1. R28E1DF48, EC 4.2.1.47
   GDP-alpha-D-mannose => H2O + GDP-4-dehydro-alpha-D-rhamnose  (cytoplasm)
   Genes: GM4D_ECOLI
Subsystem: metacyc:GDP-mycosamine biosynthesis

1. R28E1DF48, EC 4.2.1.47
   GDP-alpha-D-mannose => H2O + GDP-4-dehydro-alpha-D-rhamnose  (cytoplasm)
   Genes: GM4D_ECOLI
Subsystem: seed:Colanic acid biosynthesis

1. R28E1DF48, EC 4.2.1.47
   GDP-alpha-D-mannose => H2O + GDP-4-dehydro-alpha-D-rhamnose  (cytoplasm)
   Genes: GM4D_ECOLI
Subsystem: seed:Colanic acid biosynthesis/GDP mannose to GDP fucose

1. R57BBA729, EC 2.6.1.1
   2-oxoglutarate + L-aspartate <=> oxaloacetate + L-glutamate  (cytoplasm)
   Genes: AAT_ECOLI
2. R29CE564, EC 1.1.1.299, 1.1.1.37
   H(+) + NADH + oxaloacetate <=> NAD(+) + (S)-malate  (cytoplasm)
   Genes: MDH_ECOLI
Subsystem: metacyc:L-aspartate degradation II

1. R29E5F92A, EC 3.5.1.116, 3.5.3.19
   2 H(+) + H2O + (S)-ureidoglycolate => CO2 + 2 NH4(+) + glyoxylate  (cytoplasm)
   Genes: ALLA_ECOLI
Subsystem: metacyc:allantoin degradation to glyoxylate II

1. R2A514FF5, EC 6.3.1.2
   NH4(+) + ATP + L-glutamate => H(+) + L-glutamine + ADP + phosphate  (cytoplasm)
   Genes: GLN1B_ECOLI or PUUA_ECOLI
Subsystem: metacyc:L-glutamine biosynthesis I

1. R2A514FF5, EC 6.3.1.2
   NH4(+) + ATP + L-glutamate => H(+) + L-glutamine + ADP + phosphate  (cytoplasm)
   Genes: GLN1B_ECOLI or PUUA_ECOLI
Subsystem: metacyc:ammonia assimilation cycle I

1. R2A514FF5, EC 6.3.1.2
   NH4(+) + ATP + L-glutamate => H(+) + L-glutamine + ADP + phosphate  (cytoplasm)
   Genes: GLN1B_ECOLI or PUUA_ECOLI
Subsystem: metacyc:ammonia assimilation cycle II

1. R2A514FF5, EC 6.3.1.2
   NH4(+) + ATP + L-glutamate => H(+) + L-glutamine + ADP + phosphate  (cytoplasm)
   Genes: GLN1B_ECOLI or PUUA_ECOLI
Subsystem: metacyc:nitrate reduction II (assimilatory)

1. RA9996BE5, EC 1.4.1.13, 1.4.1.3, 1.4.1.4
   H(+) + NH4(+) + 2-oxoglutarate + NADPH <=> H2O + NADP(+) + L-glutamate  (cytoplasm)
   Genes: DHE4_ECOLI
2. R2A514FF5, EC 6.3.1.2
   NH4(+) + ATP + L-glutamate => H(+) + L-glutamine + ADP + phosphate  (cytoplasm)
   Genes: GLN1B_ECOLI or PUUA_ECOLI
Subsystem: metacyc:nitrate reduction V (assimilatory)

1. RA9996BE5, EC 1.4.1.13, 1.4.1.3, 1.4.1.4
   H(+) + NH4(+) + 2-oxoglutarate + NADPH <=> H2O + NADP(+) + L-glutamate  (cytoplasm)
   Genes: DHE4_ECOLI
2. R2A514FF5, EC 6.3.1.2
   NH4(+) + ATP + L-glutamate => H(+) + L-glutamine + ADP + phosphate  (cytoplasm)
   Genes: GLN1B_ECOLI or PUUA_ECOLI
Subsystem: metacyc:nitrate reduction VI (assimilatory)

1. R2A514FF5, EC 6.3.1.2
   NH4(+) + ATP + L-glutamate => H(+) + L-glutamine + ADP + phosphate  (cytoplasm)
   Genes: GLN1B_ECOLI or PUUA_ECOLI
2. R83ED5B3, EC 1.4.1.13
   H(+) + 2-oxoglutarate + L-glutamine + NADPH => NADP(+) + 2 L-glutamate  (cytoplasm)
   Genes: GLTB_ECOLI and GLTD_ECOLI
Subsystem: seed:Ammonia assimilation

1. R2A514FF5, EC 6.3.1.2
   NH4(+) + ATP + L-glutamate => H(+) + L-glutamine + ADP + phosphate  (cytoplasm)
   Genes: GLN1B_ECOLI or PUUA_ECOLI
2. R83ED5B3, EC 1.4.1.13
   H(+) + 2-oxoglutarate + L-glutamine + NADPH => NADP(+) + 2 L-glutamate  (cytoplasm)
   Genes: GLTB_ECOLI and GLTD_ECOLI
Subsystem: seed:Ammonia assimilation/Ammonia to Glutamine

1. R2AC56194, EC 4.2.1.12
   6-phospho-D-gluconate => H2O + 2-dehydro-3-deoxy-6-phospho-D-gluconate  (cytoplasm)
   Genes: EDD_ECOLI
2. R6BE75EA, EC 4.1.2.14, 4.1.2.55
   2-dehydro-3-deoxy-6-phospho-D-gluconate => pyruvate + D-glyceraldehyde 3-phosphate  (cytoplasm)
   Genes: ALKH_ECOLI
Subsystem: metacyc:Entner-Doudoroff pathway I

1. R2B9950D1, EC 1.1.1.26, 1.1.1.29, 1.1.1.79
   H(+) + NADH + glyoxylate => glycolate + NAD(+)  (cytoplasm)
   Genes: GHRA_ECOLI or GHRB_ECOLI
2. R59C3623B, EC 2.3.3.9
   H2O + acetyl-CoA + glyoxylate => H(+) + CoA + (S)-malate  (cytoplasm)
   Genes: MASY_ECOLI or MASZ_ECOLI
Subsystem: metacyc:L-arabinose degradation IV

1. R2B9950D1, EC 1.1.1.26, 1.1.1.29, 1.1.1.79
   H(+) + NADH + glyoxylate => glycolate + NAD(+)  (cytoplasm)
   Genes: GHRA_ECOLI or GHRB_ECOLI
2. R59C3623B, EC 2.3.3.9
   H2O + acetyl-CoA + glyoxylate => H(+) + CoA + (S)-malate  (cytoplasm)
   Genes: MASY_ECOLI or MASZ_ECOLI
Subsystem: metacyc:xylose degradation IV

1. R2C8CA8CB, EC 2.7.1.24
   ATP + 3'-dephospho-CoA => H(+) + CoA + ADP  (cytoplasm)
   Genes: COAE_ECOLI
2. RA8B728FF, EC 6.3.2.5
   (R)-4'-phosphopantothenate + L-cysteine + CTP => H(+) + diphosphate + CMP + N-[(R)-4-phosphopantothenoyl]-L-cysteine  (cytoplasm)
   Genes: COABC_ECOLI
Subsystem: metacyc:coenzyme A biosynthesis I

1. R2C8CA8CB, EC 2.7.1.24
   ATP + 3'-dephospho-CoA => H(+) + CoA + ADP  (cytoplasm)
   Genes: COAE_ECOLI
2. R8F756DED, EC 2.7.1.33
   ATP + (R)-pantothenate => H(+) + (R)-4'-phosphopantothenate + ADP  (cytoplasm)
   Genes: COAA_ECOLI
Subsystem: metacyc:coenzyme A biosynthesis II (mammalian)

1. R3CE0840A, EC 1.1.1.305
   NAD(+) + UDP-alpha-D-glucuronate => NADH + CO2 + UDP-beta-L-threo-pentopyranos-4-ulose  (cytoplasm)
   Genes: ARNA_ECOLI
2. R2D0360BC, EC 2.6.1.87
   UDP-beta-L-threo-pentopyranos-4-ulose + L-glutamate <=> UDP-4-amino-4-deoxy-beta-L-arabinose + 2-oxoglutarate  (cytoplasm)
   Genes: ARNB_ECOLI
Subsystem: metacyc:polymyxin resistance

1. R2FC64CE2, EC 2.5.1.54
   H2O + D-erythrose 4-phosphate + phosphoenolpyruvate => 7-phospho-2-dehydro-3-deoxy-D-arabino-heptonate + phosphate  (cytoplasm)
   Genes: AROF_ECOLI or AROG_ECOLI or AROH_ECOLI
2. R9D1B4549, EC 4.2.3.4
   7-phospho-2-dehydro-3-deoxy-D-arabino-heptonate => 3-dehydroquinate + phosphate  (cytoplasm)
   Genes: AROB_ECOLI
Subsystem: metacyc:3-dehydroquinate biosynthesis I

1. R2FE5051D
   L-arginine [periplasmic space] + L-ornithine [cytoplasm] <=> L-arginine [cytoplasm] + L-ornithine [periplasmic space]
   Genes: ARCD_ECOLI
Subsystem: ARG transport

1. R32A68C5A, EC 4.3.1.19
   L-threonine => NH4(+) + 2-oxobutanoate  (cytoplasm)
   Genes: ILVA_ECOLI or SDHL_ECOLI or SDHM_ECOLI or TDCB_ECOLI
Subsystem: metacyc:L-threonine degradation V

1. R35832EE3, EC 3.5.4.16
   H2O + GTP => H(+) + formate + 7,8-dihydroneopterin 3'-triphosphate  (cytoplasm)
   Genes: GCH1_ECOLI
Subsystem: metacyc:drosopterin and aurodrosopterin biosynthesis

1. R35832EE3, EC 3.5.4.16
   H2O + GTP => H(+) + formate + 7,8-dihydroneopterin 3'-triphosphate  (cytoplasm)
   Genes: GCH1_ECOLI
Subsystem: metacyc:preQ0 biosynthesis